Methylomicrobium (SergioBordel/ModelsMethanotrophs): Glycolysis / Gluconeogenesis
Organism: Methylotuvimicrobium alcaliphilum
15 reactions and 9 genes.
The model file names no subsystems; reactions are grouped by the subsystem or pathway that their identifiers have in BiGG, VMH, KEGG or MetaCyc, so a group may be only a fragment of its pathway.

1. ITP oxaloacetate carboxy lyase adding ITP phosphoenolpyruvate forming (rxn00519_c0), EC 4.1.1.32
   Oxaloacetate + ITP <-> CO2 + Phosphoenolpyruvate + IDP  (cytosol_0)
   Genes: 6666666.308629.peg.138

2. ATP pyruvate 2 O phosphotransferase (rxn00148_c0), EC 2.7.1.40
   ATP + Pyruvate <-> ADP + Phosphoenolpyruvate + H+  (cytosol_0)

3. 2 phospho D glycerate hydro lyase phosphoenolpyruvate forming (rxn00459_c0), EC 4.2.1.11
   2-Phospho-D-glycerate <-> H2O + Phosphoenolpyruvate  (cytosol_0)

4. GTP oxaloacetate carboxy lyase adding GTPphosphoenolpyruvate forming (rxn00305_c0), EC 4.1.1.32
   Oxaloacetate + GTP -> CO2 + GDP + Phosphoenolpyruvate  (cytosol_0)
   Genes: 6666666.308629.peg.138

5. D glyceraldehyde 3 phosphate aldose ketose isomerase (rxn00747_c0), EC 5.3.1.1
   Glyceraldehyde3-phosphate <-> Glycerone-phosphate  (cytosol_0)
   Genes: 6666666.308629.peg.1911

6. 2-Phospho-D-glycerate 2,3-phosphomutase (rxn01106_c0), EC 5.4.2.1, 5.4.2.11, 5.4.2.12
   2-Phospho-D-glycerate <-> 3-Phosphoglycerate  (cytosol_0)

7. ATP:3-phospho-D-glycerate 1-phosphotransferase (rxn01100_c0), EC 2.7.2.3
   ATP + 3-Phosphoglycerate <-> ADP + 1,3-Bisphospho-D-glycerate  (cytosol_0)
   Genes: 6666666.308629.peg.3787

8. Ethanol:NAD+ oxidoreductase (rxn00543_c0), EC 1.1.1.1, 1.1.1.71
   NAD + Ethanol <-> NADH + H+ + Acetaldehyde  (cytosol_0)
   Genes: 6666666.308629.peg.1228

9. pyruvate thiamin diphosphate acetaldehydetransferase decarboxylating (rxn00011_c0), EC 1.2.4.1, 2.2.1.6, 4.1.1.1
   Pyruvate + TPP + H+ -> CO2 + 2-Hydroxyethyl-ThPP  (cytosol_0)
   Genes: 6666666.308629.peg.3533 or 6666666.308629.peg.3534

10. Acetate:CoA ligase (AMP-forming) (rxn00175_c0), EC 6.2.1.1
   ATP + CoA + Acetate -> PPi + AMP + Acetyl-CoA + H+  (cytosol_0)

11. acetyl-CoA:enzyme N6-(dihydrolipoyl)lysine S-acetyltransferase (rxn01871_c0), EC 2.3.1.12
   Acetyl-CoA + Dihydrolipoamide -> CoA + S-Acetyldihydrolipoamide  (cytosol_0)

12. alpha-D-Glucose 1-phosphate 1,6-phosphomutase (rxn00704_c0), EC 5.4.2.2, 5.4.2.5
   Glucose-1-phosphate <-> D-glucose-6-phosphate  (cytosol_0)
   Genes: 6666666.308629.peg.1281

13. alpha-D-Glucose 6-phosphate ketol-isomerase (rxn01977_c0), EC 5.1.3.15, 5.3.1.9
   D-glucose-6-phosphate <-> beta-D-Glucose 6-phosphate  (cytosol_0)
   Genes: 6666666.308629.peg.113

14. beta-D-Glucose 6-phosphate ketol-isomerase (rxn02380_c0), EC 5.3.1.9
   beta-D-Glucose 6-phosphate <-> D-fructose-6-phosphate  (cytosol_0)

15. ATP beta D glucose 6 phosphotransferase (rxn01169_c0), EC 2.7.1.1, 2.7.1.2
   ATP + beta-D-Glucose <-> ADP + H+ + beta-D-Glucose 6-phosphate  (cytosol_0)
   Genes: 6666666.308629.peg.736

Genes: 6666666.308629.peg.138, 6666666.308629.peg.1911, 6666666.308629.peg.3787, 6666666.308629.peg.1228, 6666666.308629.peg.113, 6666666.308629.peg.3533, 6666666.308629.peg.3534, 6666666.308629.peg.1281, 6666666.308629.peg.736